Naphthalene degradation in an organism or community that the file does not name
Subsystem of iGD1575 (diCenzo-GC/Tn-Core), a genome-scale metabolic model of an organism or community that the file does not name. It holds 3 reactions and 1 gene.
The model file names no subsystems; reactions are grouped by the subsystem or pathway that their identifiers have in BiGG, VMH, KEGG or MetaCyc, so a group may be only a fragment of its pathway.

reaction | equation | compartment | EC | gene rule | PMID
rxn04745_c0: salicylate,NADH:oxygen oxidoreductase | 2 H+ + NADH + O2 + 4-Hydroxymethylsalicylate => CO2 + H2O + NAD + 4-Hydroxymethylcatechol | cytosol | 1.14.13.1 | smc02116 | -
rxn04748_c0: salicylate,NADH:oxygen oxidoreductase | 2 H+ + NADH + O2 + m-Cresotic acid => CO2 + H2O + NAD + 4-Methylcatechol | cytosol | 1.14.13.1 | smc02116 | -
rxn04724_c0: salicylate,NADH:oxygen oxidoreductase | 2 H+ + NADH + O2 + 3-Methylsalicylate => CO2 + H2O + NAD + 3-Methylcatechol | cytosol | 1.14.13.1 | smc02116 | -